C_comes_ATCC27758 (cumbof/muODE): pyruvate fermentation to butanol II (engineered)
Organism: an organism or community that the file does not name
3 reactions and 4 genes.

1. butanal:NAD+ oxidoreductase (CoA-acylating) (rxn00869_c0), EC 1.2.1.10
   NAD + CoA + Butanal <-> H+ + NADH + Butyryl-CoA  (cytosol)
   Genes: NZ_DS499526_1_25

2. butanal:NADP+ oxidoreductase (CoA-acylating) (rxn00870_c0), EC 1.2.1.57
   NADP + CoA + Butanal <-> H+ + NADPH + Butyryl-CoA  (cytosol)
   Genes: NZ_DS499526_1_25

3. rxn02527 (rxn02527_c0), EC 1.1.1.-
   H+ + NADH + Butanal <-> NAD + n-Butanol  (cytosol)
   Genes: NZ_DS499513_1_26 or NZ_DS499526_1_25 or NZ_DS499541_1_49 or NZ_DS499546_1_15

Genes: NZ_DS499526_1_25, NZ_DS499513_1_26, NZ_DS499541_1_49, NZ_DS499546_1_15